C_beijerinckii_791 (DriesClose/Validation-PaRMMoSaHN): L-lysine biosynthesis IV
Organism: an organism or community that the file does not name
14 reactions and 9 genes.

- H+ + CoA + Homocitrate ⇌ H2O + 2-Oxoglutarate + Acetyl-CoA in the cytosol. acetyl-CoA:2-oxoglutarate C-acetyltransferase (thioester-hydrolysing, carboxymethyl forming) (EC 2.3.3.14, 4.1.3.21), encoded by HFBJIN_00390 or HFBJIN_10465.
- H2O + NAD + Saccharopine ⇌ H+ + NADH + 2-Oxoglutarate + L-Lysine in the cytosol. N6-(L-1,3-Dicarboxypropyl)-L-lysine:NAD+ oxidoreductase (L-lysine-forming) (EC 1.5.1.7), encoded by HFBJIN_22495.
- 2-Oxoglutarate + L-2-Aminoadipate ⇌ L-Glutamate + 2-Oxoadipate in the cytosol. L-2-Aminoadipate:2-oxoglutarate aminotransferase (EC 2.6.1.39), encoded by HFBJIN_10830 or HFBJIN_20520 or HFBJIN_21725.
- H2O + NADP + Saccharopine ⇌ H+ + L-Glutamate + NADPH + 2-Aminoadipate 6-semialdehyde in the cytosol. N6-(L-1,3-Dicarboxypropyl)-L-lysine:NADP+ oxidoreductase (EC 1.5.1.10), encoded by HFBJIN_22495.
- NAD + Isocitrate → CO2 + NADH + 2-Oxoglutarate in the cytosol. Isocitrate:NAD+ oxidoreductase (decarboxylating) (EC 1.1.1.87, 1.1.1.286), encoded by HFBJIN_01275.
- NAD + Homoisocitrate → CO2 + NADH + 2-Oxoadipate in the cytosol. (1R,2S)-1-hydroxybutane-1,2,4-tricarboxylate:NAD+ oxidoreductase (decarboxylating) (EC 1.1.1.87, 1.1.1.286), encoded by HFBJIN_01275.
- Homocitrate ⇌ H2O + cis-Homoaconitate in the cytosol. 2-Hydroxybutane-1,2,4-tricarboxylate hydro-lyase (EC 4.2.1.114), encoded by HFBJIN_01265.
- Homoisocitrate ⇌ H2O + cis-Homoaconitate in the cytosol. Homoisocitrate hydro-lyase (EC 4.2.1.36), encoded by HFBJIN_00395 or HFBJIN_01265.
- (R)-(homo)2citrate ⇌ H2O + cis-(homo)2aconitate in the cytosol. (R)-(homo)2citrate dehydratase (EC 4.2.1.114), encoded by HFBJIN_01265.
- H2O + cis-(homo)2aconitate ⇌ (-)threo-iso(homo)2citrate in the cytosol. cis-(homo)2aconitate hydrolase (EC 4.2.1.114), encoded by HFBJIN_01265.
- (R)-(homo)3citrate ⇌ H2O + cis-(homo)3aconitate in the cytosol. (R)-(homo)3citrate dehydratase (EC 4.2.1.114), encoded by HFBJIN_01265.
- H2O + cis-(homo)3aconitate ⇌ (-)threo-iso(homo)3citrate in the cytosol. cis-(homo)3aconitate hydrolase (EC 4.2.1.114), encoded by HFBJIN_01265.
- NAD + D-threo-Isocitric acid → CO2 + NADH + 2-Oxoglutarate in the cytosol. Isocitrate:NAD+ oxidoreductase (decarboxylating) (EC 1.1.1.87, 1.1.1.286), encoded by HFBJIN_01275.
- NAD + D-erythro-Isocitric acid → CO2 + NADH + 2-Oxoglutarate in the cytosol. Isocitrate:NAD+ oxidoreductase (decarboxylating) (EC 1.1.1.87, 1.1.1.286), encoded by HFBJIN_01275.